Biosynthesis of secondary metabolites - Rathayibacter rathayi (part 2 of 2)
KEGG pathway rry01110
Organism: Rathayibacter rathayi (Prokaryotes > Bacteria > Actinomycetota > Rathayibacter)
Projected from a reference pathway through KEGG orthologs, so not all of it need apply to this organism.

## Further reactions
* Malonyl-CoA <=> Dodecanoyl-[acyl-carrier protein]. Malonyl-CoA + Acetyl-CoA <=> Dodecanoyl-[acyl-carrier protein] (R11671). Catalysed by 3-oxoacyl-[acyl-carrier protein] reductase: C1O28_07855; [acyl-carrier-protein] S-malonyltransferase: C1O28_07095.
* L-Aspartate <=> Oxaloacetate. L-Aspartate + 2-Oxoglutarate <=> Oxaloacetate + L-Glutamate (R00355, EC 2.6.1.1). Catalysed by aspartate aminotransferase: C1O28_01950, C1O28_10490.
* Phosphoenolpyruvate + Glycerone <=> Pyruvate + Glycerone phosphate (R01012, EC 2.7.1.121). Catalysed by phosphoenolpyruvate---glycerone phosphotransferase subunit DhaK: C1O28_05005.
* Pyruvate <=> Phosphoenolpyruvate. ATP + Pyruvate <=> ADP + Phosphoenolpyruvate (R00200, EC 2.7.1.40). Catalysed by pyruvate kinase: pyk (C1O28_05445).
* Pyruvate <=> Acetyl-CoA. Pyruvate + CoA + NAD+ <=> Acetyl-CoA + CO2 + NADH + H+ (R00209, EC 1.2.1.104). Catalysed by pyruvate dehydrogenase E1 component: aceE (C1O28_07085); dihydrolipoyl dehydrogenase: lpdA; pyruvate dehydrogenase E2 component (dihydrolipoyllysine-residue acetyltransferase): sucB (C1O28_06125).
* Oxaloacetate <=> Phosphoenolpyruvate. GTP + Oxaloacetate <=> GDP + Phosphoenolpyruvate + CO2 (R00431, EC 4.1.1.32). Catalysed by phosphoenolpyruvate carboxykinase (GTP): C1O28_03135.
* Oxaloacetate <=> Phosphoenolpyruvate. ITP + Oxaloacetate <=> IDP + Phosphoenolpyruvate + CO2 (R00726, EC 4.1.1.32). Catalysed by phosphoenolpyruvate carboxykinase (GTP): C1O28_03135.
* L-Tyrosine <=> 3-(4-Hydroxyphenyl)pyruvate. L-Tyrosine + 2-Oxoglutarate <=> 3-(4-Hydroxyphenyl)pyruvate + L-Glutamate (R00734, EC 2.6.1.1, 2.6.1.9). Catalysed by aspartate aminotransferase: C1O28_01950, C1O28_10490; histidinol-phosphate aminotransferase: C1O28_04250, hisC.
* Isopentenyl diphosphate + Geranyl diphosphate <=> 2-cis,6-trans-Farnesyl diphosphate. Geranyl diphosphate + Isopentenyl diphosphate <=> 2-cis,6-trans-Farnesyl diphosphate + Diphosphate (R08528, EC 2.5.1.68). Catalysed by short-chain Z-isoprenyl diphosphate synthase: C1O28_08690.
* Dimethylallyl diphosphate <=> tRNA containing 6-isopentenyladenosine. Dimethylallyl diphosphate + tRNA adenine <=> Diphosphate + tRNA containing 6-isopentenyladenosine (R01122, EC 2.5.1.75). Catalysed by tRNA dimethylallyltransferase: C1O28_04210.
* Dimethylallyl diphosphate <=> 1-Hydroxy-2-methyl-2-butenyl 4-diphosphate. Dimethylallyl diphosphate + 2 Oxidized ferredoxin + H2O <=> 1-Hydroxy-2-methyl-2-butenyl 4-diphosphate + 2 Reduced ferredoxin + 2 H+ (R08210, EC 1.17.7.4). Catalysed by 4-hydroxy-3-methylbut-2-en-1-yl diphosphate reductase: C1O28_08630.
* Menaquinone <=> Menaquinol. Menaquinone + H+ + NADH <=> Menaquinol + NAD+ (R02964, EC 1.6.5.2). Catalysed by NAD(P)H dehydrogenase (quinone): C1O28_10635, C1O28_13060.
* Phylloquinol <=> Phylloquinone. Phylloquinone + NADH + H+ <=> Phylloquinol + NAD+ (R03816, EC 1.6.5.2). Catalysed by NAD(P)H dehydrogenase (quinone): C1O28_10635, C1O28_13060.
* (S)-2-Acetolactate <=> (R)-Acetoin. (S)-2-Acetolactate <=> (R)-Acetoin + CO2 (R02948, EC 4.1.1.5). Catalysed by acetolactate decarboxylase: C1O28_06220.
* 2-Oxoglutarate <=> Succinyl-CoA. 2-Oxoglutarate + CoA + NAD+ <=> Succinyl-CoA + CO2 + NADH + H+ (R08549, EC 1.2.1.105). Catalysed by dihydrolipoyl dehydrogenase: lpdA.
* L-Glutamate <=> 2-Oxoglutarate. 2 L-Glutamate + NADP+ <=> L-Glutamine + 2-Oxoglutarate + NADPH + H+ (R00114, EC 1.4.1.13). Catalysed by glutamate synthase (NADPH) large chain: C1O28_05435; glutamate synthase (NADPH) small chain: gltD (C1O28_05440).
* L-Glutamate <=> L-Glutamyl 5-phosphate. ATP + L-Glutamate <=> ADP + L-Glutamyl 5-phosphate (R00239, EC 2.7.2.11). Catalysed by glutamate 5-kinase: proB (C1O28_05815).
* L-Glutamate <=> N-Acetyl-L-glutamate. Acetyl-CoA + L-Glutamate <=> CoA + N-Acetyl-L-glutamate (R00259, EC 2.3.1.1). Catalysed by amino-acid N-acetyltransferase: C1O28_11340; glutamate N-acetyltransferase / amino-acid N-acetyltransferase: C1O28_04335; N-acetylglutamate synthase: C1O28_12890.
* N-Acetyl-L-glutamate <=> N-Acetyl-L-glutamate 5-phosphate. ATP + N-Acetyl-L-glutamate <=> ADP + N-Acetyl-L-glutamate 5-phosphate (R02649, EC 2.7.2.8). Catalysed by acetylglutamate kinase: argB (C1O28_04340).
* Coproporphyrinogen III <=> Coproporphyrin III. Coproporphyrinogen III + 3 Oxygen <=> Coproporphyrin III + 3 Hydrogen peroxide (R04178, EC 1.3.3.15). Catalysed by protoporphyrinogen/coproporphyrinogen III oxidase: C1O28_00580.
* Protoporphyrin <=> Magnesium protoporphyrin. ATP + Protoporphyrin + Magnesium cation + H2O <=> ADP + Orthophosphate + Magnesium protoporphyrin + 2 H+ (R03877, EC 6.6.1.1). Catalysed by magnesium chelatase subunit I: C1O28_11615.
* Heme <=> Heme O. Heme + H2O + trans,trans-Farnesyl diphosphate <=> Heme O + Diphosphate (R07411, EC 2.5.1.141). Catalysed by heme o synthase: C1O28_05630.
* Heme O <=> Heme A. Heme O + H2O + 2 Acceptor <=> Heme A + 2 Reduced acceptor (R07412, EC 1.17.99.9). Catalysed by heme a synthase: C1O28_05635.
* Heme <=> Biliverdin. Heme + 6 Reduced ferredoxin + 3 Oxygen + 6 H+ <=> Biliverdin + Fe2+ + CO + 6 Oxidized ferredoxin + 3 H2O (R11579, EC 1.14.15.20). Catalysed by heme oxygenase (biliverdin-producing, ferredoxin): C1O28_00410.
* 3-Phospho-D-glycerate <=> 3-Phospho-D-glyceroyl phosphate. ATP + 3-Phospho-D-glycerate <=> ADP + 3-Phospho-D-glyceroyl phosphate (R01512, EC 2.7.2.3). Catalysed by phosphoglycerate kinase: pgk (C1O28_05580).
* 3-Phospho-D-glycerate <=> 3-Phosphonooxypyruvate. 3-Phospho-D-glycerate + NAD+ <=> 3-Phosphonooxypyruvate + NADH + H+ (R01513, EC 1.1.1.95). Catalysed by D-3-phosphoglycerate dehydrogenase / 2-oxoglutarate reductase: C1O28_03780.
* L-Serine <=> Pyruvate. L-Serine <=> Pyruvate + Ammonia (R00220, EC 4.3.1.17, 4.3.1.19). Catalysed by L-serine dehydratase: C1O28_09525; threonine dehydratase: C1O28_08720.
* L-Serine <=> O-Phospho-L-serine. O-Phospho-L-serine + H2O <=> L-Serine + Orthophosphate (R00582, EC 3.1.3.3). Catalysed by phosphoserine phosphatase: serB (C1O28_05700).
* O-Phospho-L-serine <=> 3-Phosphonooxypyruvate. O-Phospho-L-serine + 2-Oxoglutarate <=> 3-Phosphonooxypyruvate + L-Glutamate (R04173, EC 2.6.1.52). Catalysed by phosphoserine aminotransferase: C1O28_02720.
* L-Serine <=> L-Cysteine. L-Serine + Hydrogen sulfide <=> L-Cysteine + H2O (R00891, EC 4.2.1.22). Catalysed by cystathionine beta-synthase: C1O28_10220.
* L-Serine <=> L-Cystathionine. L-Serine + L-Homocysteine <=> L-Cystathionine + H2O (R01290, EC 4.2.1.22). Catalysed by cystathionine beta-synthase: C1O28_10220.
* 2-(2'-Methylthio)ethylmalic acid <=> 3-(2'-Methylthio)ethylmalic acid (R08620, EC 4.2.1.170). Catalysed by 3-isopropylmalate/(R)-2-methylmalate dehydratase large subunit: leuC.
* 2-Oxo-5-methylthiopentanoic acid <=> Homomethionine. 2-Oxo-5-methylthiopentanoic acid + L-Amino acid <=> Homomethionine + 2-Oxo acid (R08622, EC 2.6.1.-). Catalysed by branched-chain amino acid aminotransferase: C1O28_03835.
* L-Homocysteine <=> L-Methionine. 5-Methyltetrahydropteroyltri-L-glutamate + L-Homocysteine <=> Tetrahydropteroyltri-L-glutamate + L-Methionine (R04405, EC 2.1.1.14). Catalysed by 5-methyltetrahydropteroyltriglutamate--homocysteine methyltransferase: C1O28_04235.
* L-Homocysteine <=> L-Methionine. S-Methyl-L-methionine + L-Homocysteine <=> 2 L-Methionine (R11063, EC 2.1.1.10). Catalysed by homocysteine S-methyltransferase: C1O28_07905.
* D-Glycerate <=> 2-Phospho-D-glycerate. D-Glycerate + ATP <=> 2-Phospho-D-glycerate + ADP (R08572, EC 2.7.1.165). Catalysed by glycerate 2-kinase: C1O28_10175.
* 2-Phospho-D-glycerate <=> Phosphoenolpyruvate. 2-Phospho-D-glycerate <=> Phosphoenolpyruvate + H2O (R00658, EC 4.2.1.11). Catalysed by enolase 1/2/3: C1O28_03265.
* 2-Phospho-D-glycerate <=> 3-Phospho-D-glycerate (R01518, EC 5.4.2.11). Catalysed by 2,3-bisphosphoglycerate-dependent phosphoglycerate mutase: C1O28_02515.
* Ammonia <=> L-Glutamine. L-Glutamine + H2O <=> L-Glutamate + Ammonia (R00256, EC 3.5.1.2, 6.3.5.5). Catalysed by carbamoyl-phosphate synthase large subunit: carB; carbamoyl-phosphate synthase small subunit: C1O28_05330; phosphoribosylformylglycinamidine synthase subunit PurQ / glutaminase: C1O28_12515.
* L-Proline <=> (S)-1-Pyrroline-5-carboxylate. L-Proline + NAD+ <=> (S)-1-Pyrroline-5-carboxylate + NADH + H+ (R01248, EC 1.5.1.2). Catalysed by pyrroline-5-carboxylate reductase: C1O28_10810.
* L-Proline <=> (S)-1-Pyrroline-5-carboxylate. L-Proline + NADP+ <=> (S)-1-Pyrroline-5-carboxylate + NADPH + H+ (R01251, EC 1.5.1.2). Catalysed by pyrroline-5-carboxylate reductase: C1O28_10810.
* L-Proline <=> (S)-1-Pyrroline-5-carboxylate. L-Proline + Quinone <=> (S)-1-Pyrroline-5-carboxylate + Hydroquinone (R01253, EC 1.5.5.2). Catalysed by RHH-type transcriptional regulator, proline utilization regulon repressor / proline dehydrogenase / delta 1-pyrroline-5-carboxylate dehydrogenase: C1O28_00090.
* ATP + Glycerol <=> ADP + sn-Glycerol 3-phosphate (R00847, EC 2.7.1.30). Catalysed by glycerol kinase: glpK (C1O28_03165).
* Links sn-Glycerol 3-phosphate and Glycerol. sn-Glycerol 3-phosphate + H2O <=> Glycerol + Orthophosphate (R00841, EC 3.1.3.21). Catalysed by glycerol-1-phosphatase: C1O28_12455.
* Links Triacylglycerol and 1,2-Diacyl-sn-glycerol. Triacylglycerol + H2O <=> 1,2-Diacyl-sn-glycerol + Fatty acid (R02250, EC 3.1.1.3). Catalysed by triacylglycerol lipase: C1O28_01490.
* Phosphatidate <=> CDP-diacylglycerol. CTP + Phosphatidate <=> Diphosphate + CDP-diacylglycerol (R01799, EC 2.7.7.41). Catalysed by phosphatidate cytidylyltransferase: C1O28_06705.
* Phosphatidate <=> 1-Acyl-sn-glycerol 3-phosphate. Phosphatidate + CoA <=> 1-Acyl-sn-glycerol 3-phosphate + Acyl-CoA (R02241, EC 2.3.1.51). Catalysed by 1-acyl-sn-glycerol-3-phosphate acyltransferase: C1O28_04805, C1O28_08065.
* 1,2-Diacyl-sn-glycerol <=> Phosphatidate. ATP + 1,2-Diacyl-sn-glycerol <=> ADP + Phosphatidate (R02240, EC 2.7.1.107). Catalysed by diacylglycerol kinase (ATP): C1O28_00280, C1O28_11460.
* ADP <=> ATP. ATP + NDP <=> ADP + Nucleoside triphosphate (R00331, EC 2.7.4.6). Catalysed by nucleoside-diphosphate kinase: C1O28_06295.
* L-Ornithine <=> L-Glutamate 5-semialdehyde. L-Ornithine + 2-Oxoglutarate <=> L-Glutamate 5-semialdehyde + L-Glutamate (R00667, EC 2.6.1.13). Catalysed by ornithine--oxo-acid transaminase: rocD (C1O28_12140).
* L-Glutamate 5-semialdehyde <=> L-Glutamyl 5-phosphate. L-Glutamate 5-semialdehyde + Orthophosphate + NADP+ <=> L-Glutamyl 5-phosphate + NADPH + H+ (R03313, EC 1.2.1.41). Catalysed by glutamate-5-semialdehyde dehydrogenase: C1O28_06255.
* N-Acetyl-L-glutamate 5-semialdehyde <=> N-Acetyl-L-glutamate 5-phosphate. N-Acetyl-L-glutamate 5-semialdehyde + Orthophosphate + NADP+ <=> N-Acetyl-L-glutamate 5-phosphate + NADPH + H+ (R03443, EC 1.2.1.38). Catalysed by N-acetyl-gamma-glutamyl-phosphate reductase: C1O28_04330.
* sn-Glycerol 3-phosphate <=> Glycerone phosphate. sn-Glycerol 3-phosphate + NAD+ <=> Glycerone phosphate + NADH + H+ (R00842, EC 1.1.1.94). Catalysed by glycerol-3-phosphate dehydrogenase (NAD(P)+): C1O28_07755.
* sn-Glycerol 3-phosphate <=> Glycerone phosphate. sn-Glycerol 3-phosphate + NADP+ <=> Glycerone phosphate + NADPH + H+ (R00844, EC 1.1.1.94). Catalysed by glycerol-3-phosphate dehydrogenase (NAD(P)+): C1O28_07755.
* sn-Glycerol 3-phosphate <=> Glycerone phosphate. sn-Glycerol 3-phosphate + FAD <=> Glycerone phosphate + FADH2 (R00848, EC 1.1.5.3). Catalysed by glycerol-3-phosphate dehydrogenase: C1O28_03155.
* D-Ribulose 5-phosphate <=> D-Xylulose 5-phosphate (R01529, EC 5.1.3.1). Catalysed by ribulose-phosphate 3-epimerase: rpe (C1O28_05380).
* 2-Polyprenyl-6-methoxy-1,4-benzoquinone <=> 2-Polyprenyl-3-methyl-6-methoxy-1,4-benzoquinone. 2-Polyprenyl-6-methoxy-1,4-benzoquinone + S-Adenosyl-L-methionine <=> 2-Polyprenyl-3-methyl-6-methoxy-1,4-benzoquinone + S-Adenosyl-L-homocysteine (R08774). Catalysed by demethylmenaquinone methyltransferase / 2-methoxy-6-polyprenyl-1,4-benzoquinol methylase: C1O28_10675.
* D-Fructose 6-phosphate <=> D-Fructose 1,6-bisphosphate. ATP + D-Fructose 6-phosphate <=> ADP + D-Fructose 1,6-bisphosphate (R00756, EC 2.7.1.11). Catalysed by ATP-dependent phosphofructokinase / diphosphate-dependent phosphofructokinase: C1O28_00690.
* D-Fructose 1,6-bisphosphate <=> Glycerone phosphate + D-Glyceraldehyde 3-phosphate (R01068, EC 4.1.2.13). Catalysed by fructose-bisphosphate aldolase, class II: C1O28_08610.
* D-Glyceraldehyde 3-phosphate <=> Glycerone phosphate (R01015, EC 5.3.1.1). Catalysed by triosephosphate isomerase (TIM): C1O28_05585.
* D-Glyceraldehyde 3-phosphate <=> 3-Phospho-D-glyceroyl phosphate. D-Glyceraldehyde 3-phosphate + Orthophosphate + NAD+ <=> 3-Phospho-D-glyceroyl phosphate + NADH + H+ (R01061, EC 1.2.1.12). Catalysed by glyceraldehyde 3-phosphate dehydrogenase (phosphorylating): gap (C1O28_05575).
* D-Glyceraldehyde 3-phosphate + D-Fructose 6-phosphate <=> D-Erythrose 4-phosphate + D-Xylulose 5-phosphate. D-Fructose 6-phosphate + D-Glyceraldehyde 3-phosphate <=> D-Erythrose 4-phosphate + D-Xylulose 5-phosphate (R01067, EC 2.2.1.1). Catalysed by transketolase: C1O28_05625.
* D-Glyceraldehyde 3-phosphate + Sedoheptulose 7-phosphate <=> D-Xylulose 5-phosphate + D-Ribose 5-phosphate. Sedoheptulose 7-phosphate + D-Glyceraldehyde 3-phosphate <=> D-Ribose 5-phosphate + D-Xylulose 5-phosphate (R01641, EC 2.2.1.1). Catalysed by transketolase: C1O28_05625.
* D-Ribose 5-phosphate <=> 5-Phospho-alpha-D-ribose 1-diphosphate. ATP + D-Ribose 5-phosphate <=> AMP + 5-Phospho-alpha-D-ribose 1-diphosphate (R01049, EC 2.7.6.1). Catalysed by ribose-phosphate pyrophosphokinase: C1O28_09435.
* D-Ribose 5-phosphate <=> D-Ribulose 5-phosphate (R01056, EC 5.3.1.6). Catalysed by ribose 5-phosphate isomerase B: C1O28_06420.
* D-Glyceraldehyde 3-phosphate + Sedoheptulose 7-phosphate <=> D-Erythrose 4-phosphate + D-Fructose 6-phosphate. Sedoheptulose 7-phosphate + D-Glyceraldehyde 3-phosphate <=> D-Erythrose 4-phosphate + D-Fructose 6-phosphate (R08575, EC 2.2.1.2). Catalysed by transaldolase: tal (C1O28_05620).
* D-Fructose 6-phosphate <=> D-Fructose 1,6-bisphosphate. D-Fructose 1,6-bisphosphate + H2O <=> D-Fructose 6-phosphate + Orthophosphate (R00762, EC 3.1.3.11). Catalysed by fructose-1,6-bisphosphatase II: glpX (C1O28_08605), glpX (C1O28_10555).
* D-Fructose 6-phosphate <=> D-Fructose 1,6-bisphosphate. Diphosphate + D-Fructose 6-phosphate <=> Orthophosphate + D-Fructose 1,6-bisphosphate (R00764, EC 2.7.1.90). Catalysed by ATP-dependent phosphofructokinase / diphosphate-dependent phosphofructokinase: C1O28_00690.
* L-2-Aminoadipate <=> 2-Oxoadipate. L-2-Aminoadipate + 2-Oxoglutarate <=> 2-Oxoadipate + L-Glutamate (R01939, EC 2.6.1.39). Catalysed by 2-aminoadipate transaminase: C1O28_13615.
* 2-Oxoadipate <=> Glutaryl-CoA. 2-Oxoadipate + CoA + NAD+ <=> Glutaryl-CoA + CO2 + NADH + H+ (R01933, EC 1.2.1.-). Catalysed by dihydrolipoyl dehydrogenase: lpdA.
* Glutaryl-CoA <=> Crotonoyl-CoA. Glutaryl-CoA + Electron-transferring flavoprotein <=> Crotonoyl-CoA + Reduced electron-transferring flavoprotein + CO2 (R02488, EC 1.3.8.6). Catalysed by glutaryl-CoA dehydrogenase: C1O28_09100.
* Deacetylcephalosporin C <=> Cephalosporin C. Cephalosporin C + H2O <=> Deacetylcephalosporin C + Acetate (R03062, EC 3.1.1.41). Catalysed by cephalosporin-C deacetylase: C1O28_14255.
* Indole <=> L-Tryptophan. L-Serine + Indole <=> L-Tryptophan + H2O (R00674, EC 4.2.1.20). Catalysed by tryptophan synthase alpha chain: C1O28_05425; tryptophan synthase beta chain: trpB.
* Propanoyl-CoA <=> (S)-Methylmalonyl-CoA. ATP + Propanoyl-CoA + HCO3- <=> ADP + Orthophosphate + (S)-Methylmalonyl-CoA (R01859, EC 6.4.1.3). Catalysed by acetyl-CoA/propionyl-CoA/long-chain acyl-CoA carboxylase, biotin carboxylase, biotin carboxyl carrier protein: C1O28_09285; propionyl-CoA/long-chain acyl-CoA carboxylase carboxyl transferase subunit: C1O28_09245.
* Prephenate <=> 3-(4-Hydroxyphenyl)pyruvate. Prephenate + NAD+ <=> 3-(4-Hydroxyphenyl)pyruvate + CO2 + NADH + H+ (R01728, EC 1.3.1.12). Catalysed by prephenate dehydrogenase: C1O28_04450.
* Isocitrate <=> Oxalosuccinate. Isocitrate + NADP+ <=> Oxalosuccinate + NADPH + H+ (R01899, EC 1.1.1.42). Catalysed by isocitrate dehydrogenase: C1O28_02300.
* Oxalosuccinate <=> 2-Oxoglutarate. Oxalosuccinate <=> 2-Oxoglutarate + CO2 (R00268, EC 1.1.1.42). Catalysed by isocitrate dehydrogenase: C1O28_02300.
* (S)-Malate <=> Oxaloacetate. (S)-Malate + Quinone <=> Oxaloacetate + Hydroquinone (R00361, EC 1.1.5.4). Catalysed by malate dehydrogenase (quinone): C1O28_09845.
* (S)-Malate <=> Fumarate. (S)-Malate <=> Fumarate + H2O (R01082, EC 4.2.1.2). Catalysed by fumarate hydratase, class II: aspA (C1O28_08655).
* D-Glucose 1-phosphate <=> alpha-D-Glucose 6-phosphate (R00959, EC 5.4.2.2). Catalysed by phosphoglucomutase: C1O28_01305.
* alpha-D-Glucose 6-phosphate <=> beta-D-Glucose 6-phosphate (R02739, EC 5.3.1.9). Catalysed by glucose-6-phosphate isomerase: C1O28_05615.
* beta-D-Glucose 6-phosphate <=> D-Glucono-1,5-lactone 6-phosphate. beta-D-Glucose 6-phosphate + NADP+ <=> D-Glucono-1,5-lactone 6-phosphate + NADPH + H+ (R02736, EC 1.1.1.363, 1.1.1.49). Catalysed by glucose-6-phosphate 1-dehydrogenase: C1O28_03700, zwf (C1O28_04750), C1O28_05610, C1O28_13740.
* D-Glucono-1,5-lactone 6-phosphate <=> 6-Phospho-D-gluconate. D-Glucono-1,5-lactone 6-phosphate + H2O <=> 6-Phospho-D-gluconate (R02035, EC 3.1.1.31). Catalysed by 6-phosphogluconolactonase: pgl (C1O28_05600).
* 6-Phospho-D-gluconate <=> D-Ribulose 5-phosphate. 6-Phospho-D-gluconate + NADP+ <=> D-Ribulose 5-phosphate + CO2 + NADPH + H+ (R01528, EC 1.1.1.44). Catalysed by 6-phosphogluconate dehydrogenase: C1O28_09425, gnd (C1O28_13555).
* 6-Phospho-D-gluconate <=> D-Ribulose 5-phosphate. 6-Phospho-D-gluconate + NAD+ <=> D-Ribulose 5-phosphate + CO2 + NADH + H+ (R10221, EC 1.1.1.343). Catalysed by 6-phosphogluconate dehydrogenase: C1O28_09425, gnd.
* beta-D-Glucose 6-phosphate <=> D-Glucono-1,5-lactone 6-phosphate. beta-D-Glucose 6-phosphate + NAD+ <=> D-Glucono-1,5-lactone 6-phosphate + NADH + H+ (R10907, EC 1.1.1.363). Catalysed by glucose-6-phosphate 1-dehydrogenase: C1O28_03700, zwf, C1O28_05610, C1O28_13740.
* alpha-D-Glucose 6-phosphate <=> beta-D-Fructose 6-phosphate (R02740, EC 5.3.1.9). Catalysed by glucose-6-phosphate isomerase: C1O28_05615.
* alpha-D-Glucose 6-phosphate <=> D-Fructose 6-phosphate (R13199, EC 5.3.1.9). Catalysed by glucose-6-phosphate isomerase: C1O28_05615.
* D-Glucose 1-phosphate <=> D-Glucose 6-phosphate (R08639, EC 5.4.2.2). Catalysed by phosphoglucomutase: C1O28_01305.
* D-Glucose 6-phosphate <=> D-Glucose. ATP + D-Glucose <=> ADP + D-Glucose 6-phosphate (R00299, EC 2.7.1.2). Catalysed by glucokinase: C1O28_04800.
* D-Glucono-1,5-lactone <=> D-Gluconic acid. D-Glucono-1,5-lactone + H2O <=> D-Gluconic acid (R01519, EC 3.1.1.17). Catalysed by gluconolactonase: C1O28_14425.
* D-Gluconic acid <=> 6-Phospho-D-gluconate. ATP + D-Gluconic acid <=> ADP + 6-Phospho-D-gluconate (R01737, EC 2.7.1.12). Catalysed by gluconokinase: C1O28_04680.
* D-Glucose 6-phosphate <=> D-Fructose 6-phosphate (R00771, EC 5.3.1.9). Catalysed by glucose-6-phosphate isomerase: C1O28_05615.
* D-Glucose 6-phosphate <=> 1D-myo-Inositol 3-phosphate (R07324, EC 5.5.1.4). Catalysed by myo-inositol-1-phosphate synthase: C1O28_14550.
* 1D-myo-Inositol 3-phosphate <=> myo-Inositol. 1D-myo-Inositol 3-phosphate + H2O <=> myo-Inositol + Orthophosphate (R01187, EC 3.1.3.25). Catalysed by myo-inositol-1(or 4)-monophosphatase: C1O28_10630.
* Starch <=> D-Glucose 1-phosphate. Starch + Orthophosphate <=> Amylose + D-Glucose 1-phosphate (R02111, EC 2.4.1.1). Catalysed by glycogen phosphorylase: C1O28_06650.
* Starch <=> Maltose + Dextrin. Starch <=> Dextrin + Maltose (R02112, EC 3.2.1.1, 3.2.1.133). Catalysed by cyclomaltodextrinase / maltogenic alpha-amylase / neopullulanase: C1O28_00390; maltose alpha-D-glucosyltransferase / alpha-amylase: treS (C1O28_05735).
* Maltodextrin <=> Maltose. Maltodextrin + H2O <=> Maltose (R11262, EC 3.2.1.1, 3.2.1.133). Catalysed by cyclomaltodextrinase / maltogenic alpha-amylase / neopullulanase: C1O28_00390; maltose alpha-D-glucosyltransferase / alpha-amylase: treS.
* alpha,alpha-Trehalose <=> D-Glucose. alpha,alpha-Trehalose + Orthophosphate <=> D-Glucose + beta-D-Glucose 1-phosphate (R02727, EC 2.4.1.64). Catalysed by alpha,alpha-trehalose phosphorylase: C1O28_12520.
* O-Succinyl-L-homoserine <=> Succinate + L-Cystathionine. O-Succinyl-L-homoserine + L-Cysteine <=> L-Cystathionine + Succinate (R03260, EC 2.5.1.48). Catalysed by cystathionine gamma-synthase: C1O28_10215.
* Succinate <=> Succinyl-CoA. ATP + Succinate + CoA <=> ADP + Orthophosphate + Succinyl-CoA (R00405, EC 6.2.1.5). Catalysed by succinyl-CoA synthetase alpha subunit: C1O28_02095; succinyl-CoA synthetase beta subunit: C1O28_02090.
* Succinate <=> Fumarate. Quinone + Succinate <=> Hydroquinone + Fumarate (R02164, EC 1.3.5.1). Catalysed by succinate dehydrogenase flavoprotein subunit: C1O28_09375; succinate dehydrogenase iron-sulfur subunit: C1O28_09380; succinate dehydrogenase cytochrome b subunit: sdhC (C1O28_09365); succinate dehydrogenase membrane anchor subunit: C1O28_09370.
* L-Threonine <=> Glycine. L-Threonine <=> Glycine + Acetaldehyde (R00751, EC 4.1.2.48). Catalysed by threonine aldolase: C1O28_12880.
* L-Threonine <=> 2-Oxobutanoate. L-Threonine <=> 2-Oxobutanoate + Ammonia (R00996, EC 4.3.1.19). Catalysed by threonine dehydratase: C1O28_08720.
* Penicillin <=> Penicilloic acid. Penicillin + H2O <=> Penicilloic acid (R06363, EC 3.5.2.6). Catalysed by beta-lactamase class A: C1O28_12990.
* Fe-coproporphyrin III <=> Coproporphyrin III. Fe-coproporphyrin III + 2 H+ <=> Coproporphyrin III + Fe2+ (R11329, EC 4.99.1.9). Catalysed by protoporphyrin/coproporphyrin ferrochelatase: C1O28_00605.
* Aminofructose 6-phosphate <=> Iminoerythrose 4-phosphate. Aminofructose 6-phosphate + D-Ribose 5-phosphate <=> Iminoerythrose 4-phosphate + Sedoheptulose 7-phosphate (R06590, EC 2.2.1.1). Catalysed by transketolase: C1O28_05625.
* AMP <=> ADP. ATP + AMP <=> 2 ADP (R00127, EC 2.7.4.3). Catalysed by adenylate kinase: C1O28_01680, C1O28_05480.
* IMP <=> 1-(5'-Phosphoribosyl)-5-formamido-4-imidazolecarboxamide. IMP + H2O <=> 1-(5'-Phosphoribosyl)-5-formamido-4-imidazolecarboxamide (R01127, EC 3.5.4.10). Catalysed by phosphoribosylaminoimidazolecarboxamide formyltransferase / IMP cyclohydrolase: purH (C1O28_02270).
* IMP <=> Xanthosine 5'-phosphate. IMP + NAD+ + H2O <=> Xanthosine 5'-phosphate + NADH + H+ (R01130, EC 1.1.1.205). Catalysed by IMP dehydrogenase: C1O28_02000, C1O28_02005.
* Xanthosine 5'-phosphate <=> Xanthine. Xanthosine 5'-phosphate + Diphosphate <=> Xanthine + 5-Phospho-alpha-D-ribose 1-diphosphate (R02142, EC 2.4.2.8). Catalysed by hypoxanthine phosphoribosyltransferase: hpt (C1O28_11470).
* Xanthosine 5'-phosphate <=> Xanthosine. Xanthosine 5'-phosphate + H2O <=> Xanthosine + Orthophosphate (R02719, EC 3.1.3.5). Catalysed by 5'-nucleotidase: C1O28_09600, C1O28_12280; 5'-nucleotidase: C1O28_12810.
* Xanthosine <=> Xanthine. Xanthosine + Orthophosphate <=> Xanthine + alpha-D-Ribose 1-phosphate (R02297, EC 2.4.2.1). Catalysed by purine-nucleoside phosphorylase: C1O28_09295.
* Ethanol <=> Acetaldehyde. Ethanol + NADP+ <=> Acetaldehyde + NADPH + H+ (R00746, EC 1.1.1.2). Catalysed by alcohol dehydrogenase (NADP+): C1O28_02345.
* Ethanol <=> Acetaldehyde. Ethanol + NAD+ <=> Acetaldehyde + NADH + H+ (R00754, EC 1.1.1.1). Catalysed by alcohol dehydrogenase, propanol-preferring: C1O28_08825.
* 5-Phosphoribosylamine <=> 5-Phospho-alpha-D-ribose 1-diphosphate. 5-Phosphoribosylamine + Diphosphate + L-Glutamate <=> L-Glutamine + 5-Phospho-alpha-D-ribose 1-diphosphate + H2O (R01072, EC 2.4.2.14). Catalysed by amidophosphoribosyltransferase: C1O28_12260.
* L-Leucine <=> 4-Methyl-2-oxopentanoate. L-Leucine + 2-Oxoglutarate <=> 4-Methyl-2-oxopentanoate + L-Glutamate (R01090, EC 2.6.1.42). Catalysed by branched-chain amino acid aminotransferase: C1O28_03835.
* Butanoyl-CoA <=> Crotonoyl-CoA. Butanoyl-CoA + FAD <=> FADH2 + Crotonoyl-CoA (R01175, EC 1.3.3.6). Catalysed by acyl-CoA oxidase: C1O28_11570.
* alpha-D-Glucose <=> beta-D-Glucose (R01602, EC 5.1.3.3). Catalysed by aldose 1-epimerase: C1O28_02370.
* beta-D-Glucose <=> beta-D-Glucose 6-phosphate. ATP + beta-D-Glucose <=> ADP + beta-D-Glucose 6-phosphate (R01600, EC 2.7.1.2). Catalysed by glucokinase: C1O28_04800.
* beta-D-Glucose <=> beta-D-Glucose 6-phosphate. Polyphosphate + beta-D-Glucose <=> Polyphosphate + beta-D-Glucose 6-phosphate (R02187, EC 2.7.1.63). Catalysed by polyphosphate glucokinase: C1O28_06200.
* Apo-[acyl-carrier protein] <=> Acyl-carrier protein. CoA + Apo-[acyl-carrier protein] <=> Adenosine 3',5'-bisphosphate + Acyl-carrier protein (R01625, EC 2.7.8.7). Catalysed by holo-[acyl-carrier protein] synthase: C1O28_01860.
* alpha-D-Glucose <=> alpha-D-Glucose 6-phosphate. ATP + alpha-D-Glucose <=> ADP + alpha-D-Glucose 6-phosphate (R01786, EC 2.7.1.2). Catalysed by glucokinase: C1O28_04800.
* alpha-D-Glucose <=> alpha-D-Glucose 6-phosphate. Polyphosphate + alpha-D-Glucose <=> Polyphosphate + alpha-D-Glucose 6-phosphate (R02189, EC 2.7.1.63). Catalysed by polyphosphate glucokinase: C1O28_06200.
* N-Acetylornithine <=> N-Acetyl-L-glutamate 5-semialdehyde. N-Acetylornithine + 2-Oxoglutarate <=> N-Acetyl-L-glutamate 5-semialdehyde + L-Glutamate (R02283, EC 2.6.1.11). Catalysed by acetylornithine/N-succinyldiaminopimelate aminotransferase: C1O28_04345.
* Prunasin <=> Mandelonitrile. Prunasin + H2O <=> Mandelonitrile + D-Glucose (R02558, EC 3.2.1.21). Catalysed by beta-glucosidase: C1O28_01220.
* Prunasin <=> Amygdalin. Prunasin + D-Glucose <=> Amygdalin + H2O (R02985, EC 3.2.1.21). Catalysed by beta-glucosidase: C1O28_01220.
* Links (S)-2-Methylbutanoyl-CoA and CoA. (S)-2-Methylbutanoyl-CoA + Enzyme N6-(dihydrolipoyl)lysine <=> CoA + [Dihydrolipoyllysine-residue (2-methylpropanoyl)transferase] S-(2-methylbutanoyl)dihydrolipoyllysine (R03174, EC 2.3.1.168). Catalysed by 2-oxoisovalerate dehydrogenase E2 component (dihydrolipoyl transacylase): C1O28_14790.
* 5-Phosphoribosylamine <=> 5'-Phosphoribosylglycinamide. ATP + 5-Phosphoribosylamine + Glycine <=> ADP + Orthophosphate + 5'-Phosphoribosylglycinamide (R04144, EC 6.3.4.13). Catalysed by phosphoribosylamine---glycine ligase: C1O28_12290.
* 5'-Phosphoribosylglycinamide <=> 5'-Phosphoribosyl-N-formylglycinamide. 10-Formyltetrahydrofolate + 5'-Phosphoribosylglycinamide <=> Tetrahydrofolate + 5'-Phosphoribosyl-N-formylglycinamide (R04325, EC 2.1.2.2). Catalysed by phosphoribosylglycinamide formyltransferase 1: C1O28_02265.
* 5'-Phosphoribosyl-N-formylglycinamide <=> 2-(Formamido)-N1-(5'-phosphoribosyl)acetamidine. ATP + 5'-Phosphoribosyl-N-formylglycinamide + L-Glutamine + H2O <=> ADP + Orthophosphate + 2-(Formamido)-N1-(5'-phosphoribosyl)acetamidine + L-Glutamate (R04463, EC 6.3.5.3). Catalysed by phosphoribosylformylglycinamidine synthase subunit PurS: C1O28_12510; phosphoribosylformylglycinamidine synthase subunit PurQ / glutaminase: C1O28_12515; phosphoribosylformylglycinamidine synthase subunit PurL: C1O28_12585.
* 2-(Formamido)-N1-(5'-phosphoribosyl)acetamidine <=> Aminoimidazole ribotide. ATP + 2-(Formamido)-N1-(5'-phosphoribosyl)acetamidine <=> ADP + Orthophosphate + Aminoimidazole ribotide (R04208, EC 6.3.3.1). Catalysed by phosphoribosylformylglycinamidine cyclo-ligase: C1O28_12250.
* Aminoimidazole ribotide <=> 5-Carboxyamino-1-(5-phospho-D-ribosyl)imidazole. ATP + Aminoimidazole ribotide + HCO3- <=> ADP + Orthophosphate + 5-Carboxyamino-1-(5-phospho-D-ribosyl)imidazole (R07404, EC 6.3.4.18). Catalysed by 5-(carboxyamino)imidazole ribonucleotide synthase: C1O28_09230.
* 5-Carboxyamino-1-(5-phospho-D-ribosyl)imidazole <=> 1-(5-Phospho-D-ribosyl)-5-amino-4-imidazolecarboxylate (R07405, EC 5.4.99.18). Catalysed by 5-(carboxyamino)imidazole ribonucleotide mutase: purE (C1O28_09225).
* 1-(5-Phospho-D-ribosyl)-5-amino-4-imidazolecarboxylate <=> 1-(5'-Phosphoribosyl)-5-amino-4-(N-succinocarboxamide)-imidazole. ATP + 1-(5-Phospho-D-ribosyl)-5-amino-4-imidazolecarboxylate + L-Aspartate <=> ADP + Orthophosphate + 1-(5'-Phosphoribosyl)-5-amino-4-(N-succinocarboxamide)-imidazole (R04591, EC 6.3.2.6). Catalysed by phosphoribosylaminoimidazole-succinocarboxamide synthase: C1O28_12430.
* 1-(5'-Phosphoribosyl)-5-amino-4-(N-succinocarboxamide)-imidazole <=> 1-(5'-Phosphoribosyl)-5-amino-4-imidazolecarboxamide. 1-(5'-Phosphoribosyl)-5-amino-4-(N-succinocarboxamide)-imidazole <=> Fumarate + 1-(5'-Phosphoribosyl)-5-amino-4-imidazolecarboxamide (R04559, EC 4.3.2.2). Catalysed by adenylosuccinate lyase: C1O28_14755.
* 1-(5'-Phosphoribosyl)-5-amino-4-imidazolecarboxamide <=> 1-(5'-Phosphoribosyl)-5-formamido-4-imidazolecarboxamide. 10-Formyltetrahydrofolate + 1-(5'-Phosphoribosyl)-5-amino-4-imidazolecarboxamide <=> Tetrahydrofolate + 1-(5'-Phosphoribosyl)-5-formamido-4-imidazolecarboxamide (R04560, EC 2.1.2.3). Catalysed by phosphoribosylaminoimidazolecarboxamide formyltransferase / IMP cyclohydrolase: purH.
* 2-Octaprenyl-6-methoxy-1,4-benzoquinone <=> 2-Octaprenyl-3-methyl-6-methoxy-1,4-benzoquinone. 2-Octaprenyl-6-methoxy-1,4-benzoquinone + S-Adenosyl-L-methionine <=> 2-Octaprenyl-3-methyl-6-methoxy-1,4-benzoquinone + S-Adenosyl-L-homocysteine (R04990). Catalysed by demethylmenaquinone methyltransferase / 2-methoxy-6-polyprenyl-1,4-benzoquinol methylase: C1O28_10675.
* Very-long-chain acyl-CoA <=> Very-long-chain alpha-carboxyacyl-CoA. ATP + Very-long-chain acyl-CoA + HCO3- <=> ADP + Orthophosphate + Very-long-chain alpha-carboxyacyl-CoA (R13256, EC 6.4.1.-). Catalysed by acetyl-CoA/propionyl-CoA/long-chain acyl-CoA carboxylase, biotin carboxylase, biotin carboxyl carrier protein: C1O28_09285; propionyl-CoA/long-chain acyl-CoA carboxylase carboxyl transferase subunit: C1O28_09245.
* Bilirubin <=> Biliverdin. Bilirubin + Oxidised coenzyme F420-(gamma-Glu)n <=> Biliverdin + Reduced coenzyme F420-(gamma-Glu)n (R12481, EC 1.3.98.-). Catalysed by F420H(2)-dependent biliverdin reductase: C1O28_03005.
* Links Very-long-chain acyl-[acyl-carrier protein] and Very-long-chain trans-2-enoyl-[acyl-carrier protein]. Very-long-chain acyl-[acyl-carrier protein] + NAD+ <=> Very-long-chain trans-2-enoyl-[acyl-carrier protein] + NADH + H+ (R13265, EC 1.3.1.118). Catalysed by meromycolic acid enoyl-[acyl-carrier protein] reductase: C1O28_11900.
* UDP-glucose <=> D-Glucose 1-phosphate. UTP + D-Glucose 1-phosphate <=> Diphosphate + UDP-glucose (R00289, EC 2.7.7.9). Catalysed by UTP--glucose-1-phosphate uridylyltransferase: galU (C1O28_02960).
* UDP-glucose <=> Amylose. UDP-glucose + Amylose <=> UDP + Amylose (R00292, EC 2.4.1.11). Catalysed by glycogen synthase: C1O28_10205.
* D-Fructose <=> D-Fructose 6-phosphate. ATP + D-Fructose <=> ADP + D-Fructose 6-phosphate (R00760, EC 2.7.1.4). Catalysed by fructokinase: C1O28_02870, C1O28_12150.
* Sucrose <=> D-Fructose. Sucrose + H2O <=> D-Fructose + D-Glucose (R00801, EC 3.2.1.20, 3.2.1.26). Catalysed by alpha-glucosidase: C1O28_10620; beta-fructofuranosidase: C1O28_13150.
* UDP-glucose <=> alpha,alpha'-Trehalose 6-phosphate. UDP-glucose + alpha-D-Glucose 6-phosphate <=> UDP + alpha,alpha'-Trehalose 6-phosphate (R02737, EC 2.4.1.15). Catalysed by trehalose 6-phosphate synthase: C1O28_03720.
* alpha,alpha'-Trehalose 6-phosphate <=> alpha,alpha-Trehalose. alpha,alpha'-Trehalose 6-phosphate + H2O <=> alpha,alpha-Trehalose + Orthophosphate (R02778, EC 3.1.3.12). Catalysed by trehalose 6-phosphate phosphatase: otsB (C1O28_03725).
* (S)-3-Methyl-2-oxopentanoic acid + Enzyme N6-(lipoyl)lysine <=> [Dihydrolipoyllysine-residue (2-methylpropanoyl)transferase] S-(2-methylbutanoyl)dihydrolipoyllysine + CO2 (R04225, EC 1.2.4.4). Catalysed by 2-oxoisovalerate dehydrogenase E1 component subunit alpha: C1O28_14780; 2-oxoisovalerate dehydrogenase E1 component subunit beta: C1O28_14785.
* Enzyme N6-(dihydrolipoyl)lysine + NAD+ <=> Enzyme N6-(lipoyl)lysine + NADH + H+ (R07618, EC 1.8.1.4). Catalysed by dihydrolipoyl dehydrogenase: lpdA.
* Long-chain acyl-[acyl-carrier protein] + NAD+ <=> Long-chain trans-2-enoyl-[acyl-carrier protein] + NADH + H+ (R13261, EC 1.3.1.118). Catalysed by meromycolic acid enoyl-[acyl-carrier protein] reductase: C1O28_11900.

## Other genes on the map
* C1O28_04485: L-lysine 6-monooxygenase [K10531; EC 1.14.13.195, 1.14.13.196]

## Modules complete in this genome
* Valine/isoleucine biosynthesis, pyruvate => valine / 2-oxobutanoate => isoleucine (M00019)
* Cysteine biosynthesis, serine => cysteine (M00021)
* C10-C20 isoprenoid biosynthesis, bacteria (M00364)
* C10-C20 isoprenoid biosynthesis, archaea (M00365)
* Histidine biosynthesis, PRPP => histidine (M00026)
* Threonine biosynthesis, aspartate => homoserine => threonine (M00018)
* C5 isoprenoid biosynthesis, non-mevalonate pathway (M00096)
* Leucine biosynthesis, 2-oxoisovalerate => 2-oxoisocaproate (M00432)
* dTDP-L-Rha biosynthesis, Glc-1P => dTDP-L-Rha (M00793)
* Ornithine-ammonia cycle (M00978)

## Related pathways
* Glycolysis / Gluconeogenesis; Citrate cycle (TCA cycle); Pentose phosphate pathway; Ascorbate and aldarate metabolism; Ubiquinone and other terpenoid-quinone biosynthesis; Arginine biosynthesis; Purine metabolism; Alanine, aspartate and glutamate metabolism; Glycine, serine and threonine metabolism; Monobactam biosynthesis; Cysteine and methionine metabolism; Valine, leucine and isoleucine degradation; Valine, leucine and isoleucine biosynthesis; Lysine biosynthesis; Penicillin and cephalosporin biosynthesis; Carbapenem biosynthesis; Histidine metabolism; Tryptophan metabolism; Phenylalanine, tyrosine and tryptophan biosynthesis; Novobiocin biosynthesis; Cyanoamino acid metabolism; Starch and sucrose metabolism; Streptomycin biosynthesis; Polyketide sugar unit biosynthesis; Acarbose and validamycin biosynthesis; Glycerophospholipid metabolism; alpha-Linolenic acid metabolism; Glyoxylate and dicarboxylate metabolism; Butanoate metabolism; Riboflavin metabolism; Pantothenate and CoA biosynthesis; Porphyrin metabolism; Terpenoid backbone biosynthesis; Biosynthesis of various plant secondary metabolites
